725.21 (emmamglass/PATHGENN): Exchange and demand reactions
Organism: Haemophilus influenzae biotype aegyptius
45 reactions.

Boundary reactions, extracellular, both ways: L-Proline; Fe2+; Cl-; H2O; Riboflavin; L-Arginine; Nicotinamide; PAN; Cytosine; L-Methionine; L-Tyrosine; Co2+; K+; Mg; L-Valine; L-Glutamate; BIOT; L-Threonine; Mn2+; Thyminose; L-Leucine; HYXN; Folate; Na+; L-Cysteine; L-Tryptophan; Ca2+; L-Lysine; Phosphate; Pyridoxol; L-Isoleucine; L-Alanine; L-Asparagine; L-Aspartate; L-Glutamine; Glycine; L-Histidine; L-Phenylalanine; L-Serine; D-Glucose.
Boundary reactions, cytosol, both ways: Sulfite; Sulfate; Oxaloacetate; L-Asparagine.
Boundary reactions, cytosol, leaves the system: Biomass.